SRR9274759.asm1 (Gibbons-Lab/2021_microbiome_course_data): Cofactor and Prosthetic Group Biosynthesis
Organism: an organism or community that the file does not name
129 reactions and 109 genes.
The model file names no subsystems; reactions are grouped by the subsystem or pathway that their identifiers have in BiGG, VMH, KEGG or MetaCyc, so a group may be only a fragment of its pathway.

- Chorismate + L-Glutamine -> 4-amino-4-deoxychorismate + L-Glutamate in the cytosol. 4-amino-4-deoxychorismate synthase (EC 2.6.1.85), encoded by k141_110_61 or k141_75_36 or (k141_110_60 and k141_110_61) or (k141_110_61 and k141_75_36).
- 4-amino-4-deoxychorismate -> 4-Aminobenzoate + H+ + Pyruvate in the cytosol. 4-aminobenzoate synthase (EC 4.1.3.38), encoded by k141_75_36.
- 4-Aminobenzoate + 6-hydroxymethyl-dihydropterin pyrophosphate -> Dihydropteroate + Diphosphate in the cytosol. Dihydropteroate synthase (EC 2.5.1.15), encoded by k141_116_3.
- ATP + Dihydropteroate + L-Glutamate -> ADP + 7,8-Dihydrofolate + H+ + Phosphate in the cytosol. Dihydrofolate synthase (EC 6.3.2.12, 6.3.2.17), encoded by k141_132_97.
- 7,8-Dihydrofolate + H+ + Nicotinamide adenine dinucleotide phosphate - reduced <-> Nicotinamide adenine dinucleotide phosphate + 5,6,7,8-Tetrahydrofolate in the cytosol. Dihydrofolate reductase (EC 1.5.1.3), encoded by k141_4_21 or k141_4_22 or k141_51_19.
- Glyceraldehyde 3-phosphate + H+ + Pyruvate -> CO2 + 1-deoxy-D-xylulose 5-phosphate in the cytosol. 1-deoxy-D-xylulose 5-phosphate synthase (EC 2.2.1.7), encoded by k141_115_98 or k141_1_24.
- 1-deoxy-D-xylulose 5-phosphate + H+ + Nicotinamide adenine dinucleotide phosphate - reduced -> 2-C-methyl-D-erythritol 4-phosphate + Nicotinamide adenine dinucleotide phosphate in the cytosol. 1-deoxy-D-xylulose reductoisomerase (EC 1.1.1.267), encoded by k141_190_55.
- 2-C-methyl-D-erythritol 4-phosphate + CTP + H+ -> 4-(cytidine 5'-diphospho)-2-C-methyl-D-erythritol + Diphosphate in the cytosol. 2-C-methyl-D-erythritol 4-phosphate cytidylyltransferase (EC 2.7.7.60), encoded by k141_190_68 or k141_71_15.
- 4-(cytidine 5'-diphospho)-2-C-methyl-D-erythritol + ATP -> 2-phospho-4-(cytidine 5'-diphospho)-2-C-methyl-D-erythritol + ADP + H+ in the cytosol. 4-(cytidine 5'-diphospho)-2-C-methyl-D-erythritol kinase (EC 2.7.1.148), encoded by k141_118_6.
- 2-phospho-4-(cytidine 5'-diphospho)-2-C-methyl-D-erythritol -> 2-C-methyl-D-erythritol 2,4-cyclodiphosphate + CMP in the cytosol. 2-C-methyl-D-erythritol 2,4-cyclodiphosphate synthase (EC 4.6.1.12), encoded by k141_190_68.
- 2-C-methyl-D-erythritol 2,4-cyclodiphosphate + Nicotinamide adenine dinucleotide - reduced -> 1-hydroxy-2-methyl-2-(E)-butenyl 4-diphosphate + H2O + Nicotinamide adenine dinucleotide in the cytosol. 2C-methyl-D-erythritol 2,4 cyclodiphosphate dehydratase, encoded by k141_83_26.
- 1-hydroxy-2-methyl-2-(E)-butenyl 4-diphosphate + H+ + Nicotinamide adenine dinucleotide - reduced -> Dimethylallyl diphosphate + H2O + Nicotinamide adenine dinucleotide in the cytosol. 1-hydroxy-2-methyl-2-(E)-butenyl 4-diphosphate reductase (dmpp) (EC 1.17.1.2), encoded by k141_4_8 or k141_83_8.
- Dimethylallyl diphosphate + Isopentenyl diphosphate -> Geranyl diphosphate + Diphosphate in the cytosol. Dimethylallyltranstransferase (EC 2.5.1.1), encoded by k141_47_39 or k141_4_11.
- Geranyl diphosphate + Isopentenyl diphosphate -> Farnesyl diphosphate + Diphosphate in the cytosol. Geranyltranstransferase (EC 2.5.1.10), encoded by k141_47_39 or k141_4_11 or k141_93_25.
- Farnesyl diphosphate + 5 Isopentenyl diphosphate -> All-trans-Octaprenyl diphosphate + 5 Diphosphate in the cytosol. Octaprenyl pyrophosphate synthase (EC 2.5.1.90), encoded by k141_47_39.
- 1,4-Dihydroxy-2-naphthoate + All-trans-Octaprenyl diphosphate -> 2-Demethylmenaquinone 8 + CO2 + H+ + Diphosphate in the cytosol. 1,4-dihydroxy-2-naphthoate octaprenyltransferase, no gene assigned.
- 1,4-Dihydroxy-2-naphthoate + H+ + All-trans-Octaprenyl diphosphate -> 2-Demethylmenaquinol 8 + CO2 + Diphosphate in the cytosol. 1,4-dihydroxy-2-naphthoate octaprenyltransferase (EC 2.5.1.74), no gene assigned.
- 2-Demethylmenaquinol 8 + S-Adenosyl-L-methionine -> S-Adenosyl-L-homocysteine + H+ + Menaquinol 8 in the cytosol. S-adenosylmethione:2-demthylmenaquinole methyltransferase (menaquinone 8) (EC 2.1.1.163), encoded by k141_70_10.
- Farnesyl diphosphate + 8 Isopentenyl diphosphate + H+ -> 8 Diphosphate + Undecaprenyl diphosphate in the cytosol. Undecaprenyl diphosphate synthase (EC 2.5.1.31), encoded by k141_93_25 or (k141_47_39 and k141_93_25).
- 1-hydroxy-2-methyl-2-(E)-butenyl 4-diphosphate + H+ + Nicotinamide adenine dinucleotide - reduced -> H2O + Isopentenyl diphosphate + Nicotinamide adenine dinucleotide in the cytosol. 1-hydroxy-2-methyl-2-(E)-butenyl 4-diphosphate reductase (ipdp) (EC 1.17.1.2), encoded by k141_83_8.
- 1-deoxy-D-xylulose 5-phosphate + Nicotinamide adenine dinucleotide + O-Phospho-4-hydroxy-L-threonine -> CO2 + 2 H2O + H+ + Nicotinamide adenine dinucleotide - reduced + Pyridoxine 5'-phosphate + Phosphate in the cytosol. Pyridoxine 5'-phosphate synthase, encoded by k141_17_10 or k141_71_20 or (k141_17_10 and k141_71_20).
- O2 + Pyridoxine 5'-phosphate -> Hydrogen peroxide + Pyridoxal 5'-phosphate in the cytosol. Pyridoxine 5'-phosphate oxidase (EC 1.4.3.5), encoded by k141_190_26.
- D-Alanine + Pyridoxal 5'-phosphate -> Pyridoxamine 5'-phosphate + Pyruvate in the cytosol. D-alanine transaminase, encoded by k141_1_1 or k141_86_39.
- H2O + O2 + Pyridoxamine 5'-phosphate -> Hydrogen peroxide + Ammonium + Pyridoxal 5'-phosphate in the cytosol. Pyridoxamine 5'-phosphate oxidase (EC 1.4.3.5), encoded by k141_190_26.
- L-Alanine + Pyridoxal 5'-phosphate -> Pyridoxamine 5'-phosphate + Pyruvate in the cytosol. Alanine transaminase, encoded by k141_1_1 or k141_86_39.
- H2O + Pyridoxal 5'-phosphate -> Phosphate + Pyridoxal in the cytosol. Pyridoxal 5-phosphate phosphatase (EC 3.1.3.74), encoded by k141_141_16.
- Glyceraldehyde 3-phosphate + L-Glutamine + D-Ribulose 5-phosphate <-> L-Glutamate + 3 H2O + H+ + Phosphate + Pyridoxal 5'-phosphate in the cytosol. Pyridoxal 5-phosphate synthase (EC 4.3.3.6), no gene assigned.
- ATP + L-Glutamate + TRNA (Glu) -> AMP + L-Glutamyl-tRNA(Glu) + Diphosphate in the cytosol. Glutamyl-tRNA synthetase (EC 6.1.1.17, 6.1.1.24), encoded by k141_171_83 or k141_191_84.
- L-Glutamyl-tRNA(Glu) + H+ + Nicotinamide adenine dinucleotide phosphate - reduced -> L-Glutamate 1-semialdehyde + Nicotinamide adenine dinucleotide phosphate + TRNA (Glu) in the cytosol. Glutamyl-tRNA reductase (EC 1.2.1.70), no gene assigned.
- L-Glutamate 1-semialdehyde <-> 5-Amino-4-oxopentanoate in the cytosol. Glutamate-1-semialdehyde aminotransferase (EC 5.4.3.8), no gene assigned.
- 2 5-Amino-4-oxopentanoate -> 2 H2O + H+ + Porphobilinogen in the cytosol. Porphobilinogen synthase (EC 4.2.1.24), no gene assigned.
- H2O + 4 Porphobilinogen -> Hydroxymethylbilane + 4 Ammonium in the cytosol. Hydroxymethylbilane synthase (EC 2.5.1.61, 4.3.1.8), no gene assigned.
- Hydroxymethylbilane -> H2O + Uroporphyrinogen III in the cytosol. Uroporphyrinogen-III synthase (EC 4.2.1.75), encoded by k141_115_88.
- 2 S-Adenosyl-L-methionine + Uroporphyrinogen III -> 2 S-Adenosyl-L-homocysteine + Dihydrosirohydrochlorin + H+ in the cytosol. Uroporphyrinogen methyltransferase (EC 2.1.1.107), encoded by k141_115_88.
- Dihydrosirohydrochlorin + Nicotinamide adenine dinucleotide -> H+ + Nicotinamide adenine dinucleotide - reduced + Sirohydrochlorin in the cytosol. Sirohydrochlorin dehydrogenase (NAD) (EC 1.3.1.76), encoded by k141_115_88.
- Fe2+ + Sirohydrochlorin -> 3 H+ + Siroheme in the cytosol. Sirohydrochlorin ferrochelatase (EC 4.99.1.4), encoded by k141_115_88.
- 4 H+ + Uroporphyrinogen III -> 4 CO2 + Coproporphyrinogen III in the cytosol. Uroporphyrinogen decarboxylase (uroporphyrinogen III) (EC 4.1.1.37), no gene assigned.
- Coproporphyrinogen III + 2 H+ + O2 -> 2 CO2 + 2 H2O + Protoporphyrinogen IX in the cytosol. Coproporphyrinogen oxidase (O2 required) (EC 1.3.3.3), encoded by k141_113_18.
- 1.5 O2 + Protoporphyrinogen IX -> 3 H2O + Protoporphyrin in the cytosol. Protoporphyrinogen oxidase (aerobic) (EC 1.3.3.4), encoded by k141_93_22.
- Fe2+ + Protoporphyrin -> 2 H+ + Protoheme in the cytosol. Ferrochelatase (EC 4.99.1.1), no gene assigned.
- 2 S-Adenosyl-L-methionine + Coproporphyrinogen III -> 2 CO2 + 2 5'-Deoxyadenosine + 2 L-Methionine + Protoporphyrinogen IX in the cytosol. Oxygen Independent coproporphyrinogen-III oxidase (EC 1.3.98.3, 1.3.99.22), encoded by k141_113_18.
- 5'-Deoxyadenosine + H2O -> 5'-deoxyribose + Adenine in the cytosol. 5'-deoxyadenosine nuclosidase, encoded by k141_93_69.
- L-Glutamate + 2-Oxo-3-hydroxy-4-phosphobutanoate <-> 2-Oxoglutarate + O-Phospho-4-hydroxy-L-threonine in the cytosol. O-Phospho-4-hydroxy-L-threonine:2-oxoglutarate aminotransferase (EC 2.6.1.52), encoded by k141_141_9.
- 2-Oxoglutarate + H+ + Thiamine diphosphate -> CO2 + Succinate semialdehyde-thiamin diphosphate anion in the cytosol. 2-oxoglutarate decarboxylase (EC 4.1.1.71), encoded by k141_156_11.
- Isochorismate + Succinate semialdehyde-thiamin diphosphate anion -> 2-Succinyl-6-hydroxy-2,4-cyclohexadiene-1-carboxylate + Pyruvate + Thiamine diphosphate in the cytosol. 2-succinyl-6-hydroxy-2,4-cyclohexadiene 1-carboxylate synthase, encoded by k141_156_11.
- 2-Succinyl-6-hydroxy-2,4-cyclohexadiene-1-carboxylate -> H2O + O-Succinylbenzoate in the cytosol. O-succinylbenzoate-CoA synthase (EC 4.2.1.113), no gene assigned.
- ATP + Coenzyme A + O-Succinylbenzoate -> AMP + Diphosphate + O-Succinylbenzoyl-CoA in the cytosol. O-succinylbenzoate-CoA ligase (EC 6.2.1.26), encoded by k141_20_23.
- H+ + O-Succinylbenzoyl-CoA -> 1,4-dihydroxy-2-napthoyl-CoA + H2O in the cytosol. 1,4-dihydroxy-2-napthoyl-CoA synthase, encoded by k141_156_12.
- 1,4-dihydroxy-2-napthoyl-CoA + H2O -> Coenzyme A + 1,4-Dihydroxy-2-naphthoate + H+ in the cytosol. 1,4-dihydroxy-2-napthoyl-CoA thioesterase, no gene assigned.
- O-Succinylbenzoyl-CoA -> Coenzyme A + 1,4-Dihydroxy-2-naphthoate in the cytosol. Naphthoate synthase (EC 4.1.3.36), encoded by k141_156_12.
- H2O + Thiamine diphosphate -> H+ + Phosphate + Thiamin monophosphate in the cytosol. Thiamin pyrophosphatase (EC 3.6.1.-, 3.6.1.15), encoded by k141_77_1.
- ATP + Thiamin monophosphate -> ADP + Thiamine diphosphate in the cytosol. Thiamine-phosphate kinase (EC 2.7.4.16), encoded by k141_69_8.
- 2-Oxoglutarate + H+ + Isochorismate -> 2-succinyl-5-enolpyruvyl-6-hydroxy-3-cyclohexene-1-carboxylate + CO2 in the cytosol. 2-succinyl-5-enolpyruvyl-6-hydroxy-3-cyclohexene-1-carboxylate synthase (EC 2.2.1.9), encoded by k141_156_11.
- 2-succinyl-5-enolpyruvyl-6-hydroxy-3-cyclohexene-1-carboxylate -> 2-Succinyl-6-hydroxy-2,4-cyclohexadiene-1-carboxylate + Pyruvate in the cytosol. 2-succinyl-6-hydroxy-2,4-cyclohexadiene 1-carboxylate synthase (EC 4.2.99.20), encoded by k141_156_11.
- H2O + O-Phospho-4-hydroxy-L-threonine -> 4-Hydroxy-L-threonine + Phosphate in the cytosol. 4-Hydroxy-L-threonine synthase (EC 4.2.3.1), encoded by k141_126_47.
- 4-Hydroxy-L-threonine + ATP -> ADP + H+ + O-Phospho-4-hydroxy-L-threonine in the cytosol. 4-Hydroxy-L-threonine kinase (EC 2.7.1), no gene assigned.
- H2O + Pyridoxine 5'-phosphate -> Phosphate + Pyridoxine in the cytosol. Pyridoxine 5-phosphate phosphatase (EC 3.1.3.74), encoded by k141_141_16.
- ATP + Pyridoxine -> ADP + H+ + Pyridoxine 5'-phosphate in the cytosol. Pyridoxine kinase (EC 2.7.1.35), encoded by k141_93_30.
- ATP + L-Cysteine + 1-deoxy-D-xylulose 5-phosphate + L-Tyrosine -> 4-Hydroxy-benzyl alcohol + 4-Methyl-5-(2-phosphoethyl)-thiazole + L-Alanine + AMP + CO2 + H2O + H+ + Diphosphate in the cytosol. Thiazole phosphate synthesis, encoded by k141_176_11 or k141_176_6 or k141_183_113 or k141_2_3 or k141_73_3 or (k141_176_11 and k141_183_113) or (k141_176_11 and k141_2_3) or (k141_176_10 and k141_176_11 and k141_176_6) or (k141_176_10 and k141_176_11 and k141_176_4 and k141_176_6) or (k141_176_10 and k141_176_11 and k141_176_6 and k141_2_3).
- 2-Methyl-4-amino-5-hydroxymethylpyrimidine diphosphate + 4-Methyl-5-(2-phosphoethyl)-thiazole + H+ -> Diphosphate + Thiamin monophosphate in the cytosol. Thiamine-phosphate diphosphorylase (EC 2.5.1.3), encoded by k141_171_36 or k141_176_5.
- L-Alanine + H+ + Pimeloyl-CoA <-> 8-Amino-7-oxononanoate + CO2 + Coenzyme A in the cytosol. 8-amino-7-oxononanoate synthase (EC 2.3.1.47), encoded by k141_114_46 or k141_142_166 or k141_8_34.
- 8-Amino-7-oxononanoate + S-Adenosyl-L-methionine <-> S-Adenosyl-4-methylthio-2-oxobutanoate + 7,8-Diaminononanoate in the cytosol. Adenosylmethionine-8-amino-7-oxononanoate transaminase (EC 2.6.1.62), encoded by k141_8_35.
- ATP + CO2 + 7,8-Diaminononanoate -> ADP + Dethiobiotin + 3 H+ + Phosphate in the cytosol. Dethiobiotin synthase (EC 6.3.3.3), encoded by k141_8_31.
- L-Cysteine + Dethiobiotin <-> L-Alanine + Biotin + 2 H+ in the cytosol. Biotin synthase (ala-L producing), encoded by k141_8_36.
- Dethiobiotin + 2 Sulfur <-> Biotin + Hydrogen sulfide in the cytosol. Biotin synthase (EC 2.8.1.6), encoded by k141_73_4 or k141_8_36.
- S-Adenosyl-L-methionine + Dethiobiotin + Sulfur -> Biotin + 5'-Deoxyadenosine + H+ + L-Methionine in the cytosol. Biotin synthase (EC 2.8.1.6), encoded by k141_8_36.
- 2 S-Adenosyl-L-methionine + Dethiobiotin + Sulfur -> Biotin + 2 5'-Deoxyadenosine + 2 L-Methionine in the cytosol. DTBTST, encoded by k141_8_36.
- Adenosyl cobinamide + ATP -> Adenosyl cobinamide phosphate + ADP + H+ in the cytosol. Adenosyl cobinamide kinase (EC 2.7.1.156), encoded by k141_114_61.
- 5-amino-1-(5-phospho-D-ribosyl)imidazole + H2O + Nicotinamide adenine dinucleotide -> 4-Amino-2-methyl-5-phosphomethylpyrimidine + 2 Formate + 3 H+ + Nicotinamide adenine dinucleotide - reduced in the cytosol. 4-amino-2-methyl-5-phosphomethylpyrimidine synthetase, encoded by k141_176_7.
- 4-Amino-2-methyl-5-phosphomethylpyrimidine + ATP -> 2-Methyl-4-amino-5-hydroxymethylpyrimidine diphosphate + ADP in the cytosol. Phosphomethylpyrimidine kinase (EC 2.7.4.7), encoded by k141_171_36 or k141_93_30.
- L-Aspartate + H+ -> Beta-Alanine + CO2 in the cytosol. Aspartate 1-decarboxylase (EC 4.1.1.11, 4.1.1.15), encoded by k141_120_39 or k141_183_16.
- Beta-Alanine + ATP + (R)-Pantoate -> AMP + H+ + (R)-Pantothenate + Diphosphate in the cytosol. Pantothenate synthase (EC 6.3.2.1), encoded by k141_183_15.
- L-Aspartate + Ubiquinone-8 -> H+ + Iminoaspartate + Ubiquinol-8 in the cytosol. L-aspartate oxidase, encoded by k141_142_37.
- Dihydroxyacetone phosphate + Iminoaspartate -> 2 H2O + Phosphate + Quinolinate in the cytosol. Quinolinate synthase (EC 2.5.1.72), encoded by k141_142_3.
- 2 H+ + 5-Phospho-alpha-D-ribose 1-diphosphate + Quinolinate -> CO2 + Nicotinate D-ribonucleotide + Diphosphate in the cytosol. Nicotinate-nucleotide diphosphorylase (carboxylating) (EC 2.4.2.19), encoded by k141_132_144.
- L-Aspartate + Menaquinone 8 -> H+ + Iminoaspartate + Menaquinol 8 in the cytosol. L-aspartate oxidase, encoded by k141_142_37.
- L-Aspartate + Fumarate -> H+ + Iminoaspartate + Succinate in the cytosol. L-aspartate oxidase (EC 1.5.99), encoded by k141_142_37.
- L-Aspartate + O2 -> Hydrogen peroxide + H+ + Iminoaspartate in the cytosol. L-aspartate oxidase (EC 1.4.3.16), encoded by k141_142_37.
- ATP + Coenzyme A + Pimelate -> AMP + Pimeloyl-CoA + Diphosphate in the cytosol. 6-carboxyhexanoate-CoA ligase (EC 6.2.1.14), no gene assigned.
- D-Ribulose 5-phosphate -> 3,4-dihydroxy-2-butanone 4-phosphate + Formate in the cytosol. 3,4-Dihydroxy-2-butanone-4-phosphate synthase (EC 4.1.99.12), encoded by k141_3_3 or k141_51_35.
- 4-(1-D-Ribitylamino)-5-aminouracil + 3,4-dihydroxy-2-butanone 4-phosphate -> 6,7-Dimethyl-8-(1-D-ribityl)lumazine + 2 H2O + Phosphate in the cytosol. Riboflavin synthase (EC 2.5.1.78, 2.5.1.9), encoded by k141_164_4 or k141_20_21 or (k141_164_4 and k141_20_21).
- 2 6,7-Dimethyl-8-(1-D-ribityl)lumazine -> 4-(1-D-Ribitylamino)-5-aminouracil + Riboflavin C17H20N4O6 in the cytosol. Riboflavin synthase (EC 2.5.1.9), encoded by k141_164_4 or k141_20_21 or (k141_164_4 and k141_20_21).
- ATP + Riboflavin C17H20N4O6 -> ADP + FMN C17H19N4O9P + H+ in the cytosol. Riboflavin kinase (EC 2.7.1.26), encoded by k141_143_52.
- ATP + FMN C17H19N4O9P + H+ -> Flavin adenine dinucleotide oxidized + Diphosphate in the cytosol. FMN adenylyltransferase (EC 2.7.7.2), encoded by k141_143_52.
- FMN C17H19N4O9P + H+ + Nicotinamide adenine dinucleotide phosphate - reduced -> Reduced FMN + Nicotinamide adenine dinucleotide phosphate in the cytosol. FMN reductase (EC 1.5.1.-, 1.5.1.38, 1.5.1.39), encoded by k141_191_5.
- ATP + 1-deoxy-D-xylulose -> ADP + 1-deoxy-D-xylulose 5-phosphate + H+ in the cytosol. 1-Deoxy-D-xylulose kinase (EC 2.7.1), encoded by k141_171_70.
- D-Erythrose 4-phosphate + H2O + Nicotinamide adenine dinucleotide <-> 4-Phospho-D-erythronate + 2 H+ + Nicotinamide adenine dinucleotide - reduced in the cytosol. Erythrose 4-phosphate dehydrogenase (EC 1.2.1.72), encoded by k141_177_50.
- 4-Phospho-D-erythronate + Nicotinamide adenine dinucleotide <-> H+ + Nicotinamide adenine dinucleotide - reduced + 2-Oxo-3-hydroxy-4-phosphobutanoate in the cytosol. Erythronate 4-phosphate (4per) dehydrogenase (EC 1.1.1.290), encoded by k141_142_94 or k141_154_5.
- ATP + GDP -> AMP + H+ + Guanosine 3',5'-bis(diphosphate) in the cytosol. GDP diphosphokinase (EC 2.7.6.5), encoded by k141_144_11 or k141_8_49.
- H2O + Guanosine 3',5'-bis(diphosphate) -> GDP + Diphosphate in the cytosol. Guanosine-3',5'-bis(diphosphate) 3'-diphosphatase (EC 3.1.7.2), encoded by k141_144_11 or k141_82_16.
- Oxidized glutathione + H+ + Nicotinamide adenine dinucleotide phosphate - reduced <-> 2 Reduced glutathione + Nicotinamide adenine dinucleotide phosphate in the cytosol. Glutathione oxidoreductase (EC 1.8.1.7), encoded by k141_156_7.
- Reduced glutathione + H2O -> Cys Gly + L-Glutamate in the periplasm. Glutathione hydralase (periplasmic) (EC 3.4.19.13), no gene assigned.
- GTP + H2O -> 2-Amino-4-hydroxy-6-(erythro-1,2,3-trihydroxypropyl)dihydropteridine triphosphate + Formate + H+ in the cytosol. GTP cyclohydrolase I (EC 3.5.4.16), encoded by k141_71_7.
- 2-Amino-4-hydroxy-6-(erythro-1,2,3-trihydroxypropyl)dihydropteridine triphosphate + H2O -> Dihydroneopterin monophosphate + H+ + Diphosphate in the cytosol. Dihydroneopterin triphosphate pyrophosphatase (EC 3.6.1.67), encoded by k141_126_83 or k141_14_19 or k141_151_54 or k141_183_19.
- Dihydroneopterin monophosphate + H2O -> Dihydroneopterin + Phosphate in the cytosol. Dihydroneopterin monophosphate dephosphorylase (EC 3.6.1.-), encoded by k141_126_83 or k141_151_54.
- Dihydroneopterin <-> 6-hydroxymethyl dihydropterin + Glycolaldehyde in the cytosol. Dihydroneopterin aldolase reversible (EC 4.1.2.25), encoded by k141_113_2 or k141_86_31.
- 6-hydroxymethyl dihydropterin + ATP -> 6-hydroxymethyl-dihydropterin pyrophosphate + AMP + H+ in the cytosol. 6-hydroxymethyl-dihydropterin pyrophosphokinase (EC 2.7.6.3), encoded by k141_112_2 or k141_116_3.
- GTP + 3 H2O -> 2,5-Diamino-6-(ribosylamino)-4-(3H)-pyrimidinone 5'-phosphate + Formate + 2 H+ + Diphosphate in the cytosol. GTP cyclohydrolase II (25drapp) (EC 3.5.4.25), encoded by k141_3_3.
- 2,5-Diamino-6-(ribosylamino)-4-(3H)-pyrimidinone 5'-phosphate + H2O + H+ -> 5-Amino-6-(5'-phosphoribosylamino)uracil + Ammonium in the cytosol. Diaminohydroxyphosphoribosylaminopryrimidine deaminase (25drapp) (EC 3.5.4.26), encoded by k141_93_23.
- 5-Amino-6-(5'-phosphoribosylamino)uracil + H+ + Nicotinamide adenine dinucleotide phosphate - reduced -> 5-Amino-6-(5'-phosphoribitylamino)uracil + Nicotinamide adenine dinucleotide phosphate in the cytosol. 5-amino-6-(5-phosphoribosylamino)uracil reductase (EC 1.1.1.193), encoded by k141_93_23.
- 5-Amino-6-(5'-phosphoribitylamino)uracil + H2O -> 4-(1-D-Ribitylamino)-5-aminouracil + Phosphate in the cytosol. Pyrimidine phosphatase (EC 3.1.3.-, 3.1.3.104), encoded by k141_17_5 or k141_54_14 or (k141_164_4 and k141_20_21).
- ATP + GTP -> AMP + Guanosine 3'-diphosphate 5'-triphosphate + H+ in the cytosol. GTP diphosphokinase (EC 2.7.6.5), encoded by k141_144_11 or k141_8_49.
- Guanosine 3'-diphosphate 5'-triphosphate + H2O -> GTP + Diphosphate in the cytosol. Guanosine 3'-diphosphate 5'-triphosphate 3'-diphosphatase (EC 3.1.7.2), encoded by k141_144_11 or k141_82_16.
- Guanosine 3'-diphosphate 5'-triphosphate + H2O -> H+ + Phosphate + Guanosine 3',5'-bis(diphosphate) in the cytosol. Guanosine-5'-triphosphate,3'-diphosphate diphosphatase (EC 3.6.1.11, 3.6.1.40), encoded by k141_140_27 or k141_151_87.
- 4-Methyl-5-(2-hydroxyethyl)-thiazole + ATP -> 4-Methyl-5-(2-phosphoethyl)-thiazole + ADP + H+ in the cytosol. Hydroxyethylthiazole kinase (EC 2.7.1.50), encoded by k141_176_5 or k141_71_16 or k141_73_3.
- 4-Amino-5-hydroxymethyl-2-methylpyrimidine + ATP -> 4-Amino-2-methyl-5-phosphomethylpyrimidine + ADP + H+ in the cytosol. Hydroxymethylpyrimidine kinase (ATP) (EC 2.7.1.49), encoded by k141_171_36.
- Chorismate <-> Isochorismate in the cytosol. Isochorismate synthase (EC 5.4.4.2), encoded by k141_156_10 or k141_156_11.
- H2O + Isochorismate -> 2,3-Dihydro-2,3-dihydroxybenzoate + Pyruvate in the cytosol. Isochorismatase (EC 3.3.2.1), encoded by k141_25_4.
- 2,3-Dihydro-2,3-dihydroxybenzoate + Nicotinamide adenine dinucleotide <-> 2,3-Dihydroxybenzoate + H+ + Nicotinamide adenine dinucleotide - reduced in the cytosol. 2,3-dihydro-2,3-dihydroxybenzoate dehydrogenase (EC 1.3.1.28), encoded by k141_51_19.
- 2,3-Dihydroxybenzoate + ATP + H+ -> (2,3-Dihydroxybenzoyl)adenylate + Diphosphate in the cytosol. 2,3-dihydroxybenzoate adenylate synthase (EC 2.7.7.58), no gene assigned.
- 3 (2,3-Dihydroxybenzoyl)adenylate + 3 L-seryl-AMP -> 6 AMP + Enterochelin + 10 H+ in the cytosol. Enterochelin synthase, no gene assigned.
- 3-Methyl-2-oxobutanoate + H2O + 5,10-Methylenetetrahydrofolate -> 2-Dehydropantoate + 5,6,7,8-Tetrahydrofolate in the cytosol. 3-methyl-2-oxobutanoate hydroxymethyltransferase (EC 2.1.2.11), encoded by k141_8_66.
- 2-Dehydropantoate + H+ + Nicotinamide adenine dinucleotide phosphate - reduced -> Nicotinamide adenine dinucleotide phosphate + (R)-Pantoate in the cytosol. 2-dehydropantoate 2-reductase (EC 1.1.1.169), encoded by k141_174_4.
- H2O + Nicotinamide adenine dinucleotide -> AMP + 2 H+ + NMN in the cytosol. NAD diphosphatase (EC 3.6.1.22, 3.6.1.9), encoded by k141_183_19 or k141_86_2.
- ATP + H+ + NMN -> Nicotinamide adenine dinucleotide + Diphosphate in the cytosol. Nicotinamide-nucleotide adenylyltransferase (EC 2.7.7.1, 2.7.7.18), encoded by k141_190_64.
- H2O + NMN -> Ammonium + Nicotinate D-ribonucleotide in the cytosol. Nicotinamide-nucleotide amidase (EC 3.5.1.42), encoded by k141_141_48.
- ATP + Nicotinamide adenine dinucleotide -> ADP + H+ + Nicotinamide adenine dinucleotide phosphate in the cytosol. NAD kinase (EC 2.7.1.23), encoded by k141_71_21.
- ATP + Deamino-NAD+ + Ammonium -> AMP + H+ + Nicotinamide adenine dinucleotide + Diphosphate in the cytosol. NAD synthase (nh3) (EC 6.3.1.5, 6.3.5.1), encoded by k141_132_134.
- H2O + Nicotinamide -> Nicotinate + Ammonium in the cytosol. Nicotinamidase (EC 3.5.1.19), encoded by k141_25_4.
- D-4'-Phosphopantothenate + CTP + L-Cysteine -> N-((R)-4-Phosphopantothenoyl)-L-cysteine + CMP + H+ + Diphosphate in the cytosol. Phosphopantothenate-cysteine ligase (EC 6.3.2.5), encoded by k141_183_6.
- N-((R)-4-Phosphopantothenoyl)-L-cysteine + H+ -> CO2 + Pantetheine 4'-phosphate in the cytosol. Phosphopantothenoylcysteine decarboxylase (EC 4.1.1.36), encoded by k141_183_6.
- ATP + H+ + Pantetheine 4'-phosphate -> Dephospho-CoA + Diphosphate in the cytosol. Pantetheine-phosphate adenylyltransferase (EC 2.7.7.3), encoded by k141_47_16.
- ATP + Dephospho-CoA -> ADP + Coenzyme A + H+ in the cytosol. Dephospho-CoA kinase (EC 2.7.1.24), encoded by k141_163_19.
- ATP + Pyridoxamine -> ADP + H+ + Pyridoxamine 5'-phosphate in the cytosol. Pyridoxamine kinase (EC 2.7.1.35), encoded by k141_93_30.
- ATP + H+ + L-Serine <-> Diphosphate + L-seryl-AMP in the cytosol. (L-seryl)adenylate synthase, encoded by k141_132_28.
- H+ + L-Threonine O-3-phosphate -> D-1-Aminopropan-2-ol O-phosphate + CO2 in the cytosol. L threonine phosphate decarboxylase (EC 4.1.1.81), encoded by k141_104_13 or k141_93_61.
- S-Adenosyl-L-methionine + Nicotinamide adenine dinucleotide phosphate - reduced + L-Tyrosine -> P-Cresol + 5'-Deoxyadenosine + Dehydroglycine + H+ + L-Methionine + Nicotinamide adenine dinucleotide phosphate in the cytosol. Tyrosine lyase (EC 4.1.99.19), encoded by k141_176_6.
- 2 [4Fe-4S] iron-sulfur cluster + Hydrogen peroxide + 2 H+ -> 2 [3Fe-4S] damaged iron-sulfur cluster + 2 Iron (Fe3+) + 2 H2O in the cytosol. Iron-sulfur cluster damage (peroxide, spontaneous), spontaneous (no gene).
- [3Fe-4S] damaged iron-sulfur cluster + Fe2+ -> [4Fe-4S] iron-sulfur cluster in the cytosol. Iron-sulfur cluster repair, encoded by k141_151_98.